# Cardiolipin Biosynthesis CL(i-13:0/i-15:0/i-19:0/24:0) (PW537894)

Organism: Mus musculus
Category: Metabolic
Propagated by homology from PW449483

## Summary
Cardiolipin (CL) is an important component of the inner mitochondrial membrane where it constitutes about 20% of the total lipid composition. It is essential for the optimal function of numerous enzymes that are involved in mitochondrial energy metabolism (Wikipedia). Cardiolipin biosynthesis occurs mainly in the mitochondria, but there also exists an alternative synthesis route for CDP-diacylglycerol that takes place in the endoplasmic reticulum. This second route may supplement this pathway. All membrane-localized enzymes are coloured dark green in the image. First, dihydroxyacetone phosphate (or glycerone phosphate) from glycolysis is used by the cytosolic enzyme glycerol-3-phosphate dehydrogenase [NAD(+)] to synthesize sn-glycerol 3-phosphate. Second, the mitochondrial outer membrane enzyme glycerol-3-phosphate acyltransferase esterifies an acyl-group to the sn-1 position of sn-glycerol 3-phosphate to form 1-acyl-sn-glycerol 3-phosphate (lysophosphatidic acid or LPA). Third, the enzyme 1-acyl-sn-glycerol-3-phosphate acyltransferase converts LPA into phosphatidic acid (PA or 1,2-diacyl-sn-glycerol 3-phosphate) by esterifying an acyl-group to the sn-2 position of the glycerol backbone. PA is then transferred to the inner mitochondrial membrane to continue cardiolipin synthesis. Fourth, magnesium-dependent phosphatidate cytidylyltransferase catalyzes the conversion of PA into CDP-diacylglycerol. Fifth, CDP-diacylglycerol--glycerol-3-phosphate 3-phosphatidyltransferase synthesizes phosphatidylglycerophosphate (PGP). Sixth, phosphatidylglycerophosphatase and protein-tyrosine phosphatase dephosphorylates PGP to form phosphatidylglycerol (PG). Last, cardiolipin synthase catalyzes the synthesis of cardiolipin by transferring a phosphatidyl group from a second CDP-diacylglycerol to PG. It requires a divalent metal cation cofactor.

## Reactions among these elements
1. Dihydroxyacetone phosphate + NADH => Glycerol 3-phosphate + NAD; enzyme: Glycerol-3-phosphate dehydrogenase [NAD(+)], cytoplasmic (Gpd1)
2. Isotridecanoyl-CoA + Glycerol 3-phosphate => Coenzyme A + LysoPA(i-13:0/0:0); enzyme: Glycerol-3-phosphate acyltransferase
3. LysoPA(i-13:0/0:0) + Isopentadecanoyl-CoA => PA(i-13:0/i-15:0) + Coenzyme A; enzyme: 1-Acyl-sn-glycerol-3-phosphate acyltransferase epsilon
4. Cytidine triphosphate + PA(i-13:0/i-15:0) => Pyrophosphate + CDP-DG(i-13:0/i-15:0); enzyme: Phosphatidate cytidylyltransferase 2
5. CDP-DG(i-13:0/i-15:0) + Glycerol 3-phosphate => PGP(i-13:0/i-15:0) + Cytidine monophosphate; enzyme: CDP-diacylglycerol--glycerol-3-phosphate 3-phosphatidyltransferase, mitochondrial

## Proteins
Glycerol-3-phosphate dehydrogenase [NAD(+)], cytoplasmic (Gpd1, P13707); Glycerol-3-phosphate dehydrogenase [NAD(+)], cytoplasmic (Gpd1, Q5DTS5); 1-Acyl-sn-glycerol-3-phosphate acyltransferase epsilon (Agpat5, Q9D1E8); 1-acyl-sn-glycerol-3-phosphate acyltransferase epsilon (Agpat5, Q8CGN6); Phosphatidate cytidylyltransferase 2 (Cds2, Q99L43); Phosphatidate cytidylyltransferase 2 (Cds2, Q6NSU1); CDP-diacylglycerol--glycerol-3-phosphate 3-phosphatidyltransferase, mitochondrial (Pgs1, Q8BHF7); CDP-diacylglycerol--glycerol-3-phosphate 3-phosphatidyltransferase, mitochondrial (Pgs1, Q8R4R7); Phosphatidylglycerophosphatase and protein-tyrosine phosphatase 1 (Ptpmt1, Q66GT5); Phosphatidylglycerophosphatase and protein-tyrosine phosphatase 1 (Ptpmt1, Q9D622); Glycerol-3-phosphate acyltransferase; Cardiolipin synthase

## Genes in the diagram
Gpam, Crls1

## Metabolites
CDP-DG(i-13:0/i-15:0); Coenzyme A; Cytidine monophosphate; Cytidine triphosphate; Dihydroxyacetone phosphate; Glycerol 3-phosphate; Hydrogen Ion; Isopentadecanoyl-CoA; Isotridecanoyl-CoA; LysoPA(i-13:0/0:0); NAD; NADH; PA(i-13:0/i-15:0); PG(16:0/16:0); PGP(i-13:0/i-15:0); Phosphate; Pyrophosphate; Water